One subsystem of Path2Models BMID000000141907, a genome-scale metabolic model of Caldilinea aerophila (strain DSM 14535 / JCM 11387 / NBRC 104270 / STL-6-O1): 5 reactions and 10 genes.
The model assigns no subsystems; reactions are grouped by the KEGG pathway of their KEGG reaction, so a group may be only a fragment of its pathway. Arrows are two-way because the pipeline did not curate directions.

1. R07765, EC 1.3.1.93
   H(+) + NADH(2-) + (2E)-Octadecenoyl-[acp] <=> Octadecanoyl-[acyl-carrier protein] + NAD(+)  (intracellular)
   Genes: CLDAP_22380

2. R07762, EC 2.3.1.179, 2.3.1.199, 2.3.1.41
   CO(2) + 3-Oxostearoyl-[acp] + holo-[acyl-carrier protein] <=> carboxyacetyl-[acyl-carrier protein] + palmitoyl-[acyl-carrier protein]  (intracellular)
   Genes: CLDAP_06720 or CLDAP_20130

3. R07763, EC 1.1.1.100
   H(+) + 3-Oxostearoyl-[acp] + NADPH <=> 3-Hydroxyoctadecanoyl-[acp] + NADP(+)  (intracellular)
   Genes: CLDAP_00600 or CLDAP_01670 or CLDAP_07960 or CLDAP_15710 or CLDAP_36140

4. R07759, EC 1.1.1.-, 1.1.1.211, 1.1.1.330
   H(+) + 3-oxooctadecanoyl-CoA(4-) + NADPH <=> 3-hydroxyoctadecanoyl-CoA(4-) + NADP(+)  (intracellular)
   Genes: CLDAP_00600 or CLDAP_01670 or CLDAP_07960 or CLDAP_15710 or CLDAP_36140

5. Palmitoyl-CoA hydrolase, EC 3.1.2.2, 3.1.2.22
   H2O + palmitoyl-CoA <=> H(+) + palmitate + CoA  (intracellular)
   Genes: CLDAP_14310 or CLDAP_15660

Genes: CLDAP_22380, CLDAP_06720, CLDAP_20130, CLDAP_00600, CLDAP_01670, CLDAP_07960, CLDAP_15710, CLDAP_36140, CLDAP_14310, CLDAP_15660

Subsystem: Biosynthesis of unsaturated fatty acids